Cardiolipin Biosynthesis CL(13:0/15:0/a-15:0/18:0) (SMP0226024)

Organism: Homo sapiens
Category: Metabolite Pathway / Metabolic

Summary
Cardiolipin (CL) is an important component of the inner mitochondrial membrane where it constitutes about 20% of the total lipid composition. It is essential for the optimal function of numerous enzymes that are involved in mitochondrial energy metabolism (Wikipedia). Cardiolipin biosynthesis occurs mainly in the mitochondria, but there also exists an alternative synthesis route for CDP-diacylglycerol that takes place in the endoplasmic reticulum. This second route may supplement this pathway. All membrane-localized enzymes are coloured dark green in the image. First, dihydroxyacetone phosphate (or glycerone phosphate) from glycolysis is used by the cytosolic enzyme glycerol-3-phosphate dehydrogenase [NAD(+)] to synthesize sn-glycerol 3-phosphate. Second, the mitochondrial outer membrane enzyme glycerol-3-phosphate acyltransferase esterifies an acyl-group to the sn-1 position of sn-glycerol 3-phosphate to form 1-acyl-sn-glycerol 3-phosphate (lysophosphatidic acid or LPA). Third, the enzyme 1-acyl-sn-glycerol-3-phosphate acyltransferase converts LPA into phosphatidic acid (PA or 1,2-diacyl-sn-glycerol 3-phosphate) by esterifying an acyl-group to the sn-2 position of the glycerol backbone. PA is then transferred to the inner mitochondrial membrane to continue cardiolipin synthesis. Fourth, magnesium-dependent phosphatidate cytidylyltransferase catalyzes the conversion of PA into CDP-diacylglycerol. Fifth, CDP-diacylglycerol--glycerol-3-phosphate 3-phosphatidyltransferase synthesizes phosphatidylglycerophosphate (PGP). Sixth, phosphatidylglycerophosphatase and protein-tyrosine phosphatase dephosphorylates PGP to form phosphatidylglycerol (PG). Last, cardiolipin synthase catalyzes the synthesis of cardiolipin by transferring a phosphatidyl group from a second CDP-diacylglycerol to PG. It requires a divalent metal cation cofactor.

Proteins
Glycerol-3-phosphate dehydrogenase [NAD(+)], cytoplasmic (GPD1, P21695); 1-Acyl-sn-glycerol-3-phosphate acyltransferase epsilon (AGPAT5, Q9NUQ2); Phosphatidate cytidylyltransferase 2 (CDS2, O95674); CDP-diacylglycerol--glycerol-3-phosphate 3-phosphatidyltransferase, mitochondrial (PGS1, Q32NB8); Phosphatidylglycerophosphatase and protein-tyrosine phosphatase 1 (PTPMT1, Q8WUK0); Cardiolipin synthase (CRLS1, Q9UJA2); Glycerol-3-phosphate acyltransferase

Genes in the diagram
GPAM

Metabolites
Coenzyme A; Cytidine monophosphate; Cytidine triphosphate; Dihydroxyacetone phosphate; Glycerol 3-phosphate; Hydrogen Ion; NAD; NADH; Pentadecanoyl-CoA; PG(16:0/16:0); Phosphate; Pyrophosphate; Tridecanoyl-CoA; Water

Reactions among these elements
1. Dihydroxyacetone phosphate + NADH => Glycerol 3-phosphate + NAD; catalyst: Glycerol-3-phosphate dehydrogenase [NAD(+)], cytoplasmic (GPD1)

References
PMID 16678169, PMID 21173190, PMID 22409430, PMID 18238778, PMID 16460752, PMID 24549054, PMID 7772607, PMID 14702039, PMID 17974005